# Propanoate metabolism - Listeria monocytogenes SLCC2372 (serotype 1/2c)
KEGG pathway lmx00640
Organism: Listeria monocytogenes SLCC2372 (serotype 1/2c) (Prokaryotes > Bacteria > Bacilli > Listeria)
Genes are placed on KEGG's reference pathway by orthology. The organism may not use every step.
Class: Metabolism > Carbohydrate metabolism

## Reactions
* 3-Oxopropanoate => Acetyl-CoA. 3-Oxopropanoate + CoA + NAD+ <=> Acetyl-CoA + CO2 + NADH + H+ (R00705, EC 1.2.1.18, 1.2.1.27). Catalysed by malonate-semialdehyde dehydrogenase (acetylating) / methylmalonate-semialdehyde dehydrogenase: iolA (LMOSLCC2372_0387).
* 3-Oxopropanoate => Acetyl-CoA. 3-Oxopropanoate + CoA + NADP+ <=> Acetyl-CoA + CO2 + NADPH + H+ (R00706, EC 1.2.1.18). Catalysed by malonate-semialdehyde dehydrogenase (acetylating) / methylmalonate-semialdehyde dehydrogenase: iolA.
* Propanoyl-CoA <=> Propionyladenylate. Propionyladenylate + CoA <=> AMP + Propanoyl-CoA (R00926, EC 6.2.1.1). Catalysed by acetyl-CoA synthetase: acsA (LMOSLCC2372_2799).
* Propionyladenylate <=> Propanoate. ATP + Propanoate <=> Diphosphate + Propionyladenylate (R01354, EC 6.2.1.1). Catalysed by acetyl-CoA synthetase: acsA.
* Propanoyl phosphate <=> Propanoyl-CoA. Propanoyl-CoA + Orthophosphate <=> Propanoyl phosphate + CoA (R00921, EC 2.3.1.222, 2.3.1.8). Catalysed by phosphate acetyltransferase: pta (LMOSLCC2372_2170); phosphate propanoyltransferase: pduL (LMOSLCC2372_1155).
* 2-Oxobutanoate <=> Propanoyl-CoA. 2-Oxobutanoate + CoA <=> Propanoyl-CoA + Formate (R06987, EC 2.3.1.54). Catalysed by formate C-acetyltransferase: LMOSLCC2372_1983, pflB (LMOSLCC2372_1467).
* Thiamin diphosphate + 2-Oxobutanoate => 2-(alpha-Hydroxypropyl)thiamine diphosphate. 2-Oxobutanoate + Thiamin diphosphate <=> 2-(alpha-Hydroxypropyl)thiamine diphosphate + CO2 (R10996, EC 1.2.4.4). Catalysed by 2-oxoisovalerate dehydrogenase E1 component subunit alpha: bfmBAA (LMOSLCC2372_1433); 2-oxoisovalerate dehydrogenase E1 component subunit beta: bfmBAB (LMOSLCC2372_1434).
* 2-(alpha-Hydroxypropyl)thiamine diphosphate + Enzyme N6-(lipoyl)lysine <=> Enzyme N6-(S-propyldihydrolipoyl)lysine + Thiamin diphosphate (R10997, EC 1.2.4.4). Catalysed by 2-oxoisovalerate dehydrogenase E1 component subunit alpha: bfmBAA; 2-oxoisovalerate dehydrogenase E1 component subunit beta: bfmBAB.
* Enzyme N6-(S-propyldihydrolipoyl)lysine => Enzyme N6-(dihydrolipoyl)lysine + Propanoyl-CoA. Propanoyl-CoA + Enzyme N6-(dihydrolipoyl)lysine <=> CoA + Enzyme N6-(S-propyldihydrolipoyl)lysine (R10998, EC 2.3.1.168). Catalysed by 2-oxoisovalerate dehydrogenase E2 component (dihydrolipoyl transacylase): bfmBB (LMOSLCC2372_1435).
* Enzyme N6-(dihydrolipoyl)lysine => Enzyme N6-(lipoyl)lysine. Enzyme N6-(dihydrolipoyl)lysine + NAD+ <=> Enzyme N6-(lipoyl)lysine + NADH + H+ (R07618, EC 1.8.1.4). Catalysed by dihydrolipoyl dehydrogenase: pdhD (LMOSLCC2372_1069), LMOSLCC2372_1432.
* Propanoate <=> Propanoyl-CoA. Acetyl-CoA + Propanoate <=> Acetate + Propanoyl-CoA (R00928, EC 2.8.3.1). Catalysed by propionate CoA-transferase: pct (LMOSLCC2372_2240).
* Propanoate <=> Propanoyl phosphate. ATP + Propanoate <=> ADP + Propanoyl phosphate (R01353, EC 2.7.2.1). Catalysed by acetate kinase: ackA-1 (LMOSLCC2372_1163), ackA-2 (LMOSLCC2372_1645).
* Propenoyl-CoA => Propanoyl-CoA. Propanoyl-CoA + NADP+ <=> Propenoyl-CoA + NADPH + H+ (R00919, EC 1.3.1.-). Catalysed by acrylyl-CoA reductase (NADPH): LMOSLCC2372_0783.
* Acetyl-CoA => Malonyl-CoA. ATP + Acetyl-CoA + HCO3- <=> ADP + Orthophosphate + Malonyl-CoA (R00742, EC 6.4.1.2). Catalysed by acetyl-CoA carboxylase, biotin carboxylase subunit: accC (LMOSLCC2372_1418); acetyl-CoA carboxylase carboxyl transferase subunit alpha: accA (LMOSLCC2372_1635); acetyl-CoA carboxylase carboxyl transferase subunit beta: accD (LMOSLCC2372_1636); acetyl-CoA carboxylase biotin carboxyl carrier protein: accB (LMOSLCC2372_1417).
* (S)-Methylmalonate semialdehyde => Propanoyl-CoA. (S)-Methylmalonate semialdehyde + CoA + NAD+ <=> Propanoyl-CoA + CO2 + NADH + H+ (R00935, EC 1.2.1.27). Catalysed by malonate-semialdehyde dehydrogenase (acetylating) / methylmalonate-semialdehyde dehydrogenase: iolA.
* 2-Hydroxybutanoic acid <=> 2-Oxobutanoate. 2-Hydroxybutanoic acid + NAD+ <=> 2-Oxobutanoate + NADH + H+ (R01000, EC 1.1.1.27). Catalysed by L-lactate dehydrogenase: LMOSLCC2372_1732, ldh-1 (LMOSLCC2372_0211), ldh-2 (LMOSLCC2372_1596).
* Glycerone phosphate => Methylglyoxal. Glycerone phosphate <=> Methylglyoxal + Orthophosphate (R01016, EC 4.2.3.3). Catalysed by methylglyoxal synthase: mgsA (LMOSLCC2372_1972).
* Methylglyoxal => Hydroxyacetone. Methylglyoxal + NADPH + H+ <=> Hydroxyacetone + NADP+ (R02528, EC 1.1.1.-). Catalysed by NADP-dependent alcohol dehydrogenase: LMOSLCC2372_0563.
* (S)-Lactaldehyde <=> Methylglyoxal. (S)-Lactaldehyde + NADP+ <=> Methylglyoxal + NADPH + H+ (R02260, EC 1.1.1.283). Catalysed by methylglyoxal/glyoxal reductase: LMOSLCC2372_0833.
* Propane-1,2-diol => Propanal. Propane-1,2-diol <=> Propanal + H2O (R02376, EC 4.2.1.28). Catalysed by propanediol dehydratase large subunit: pduC (LMOSLCC2372_1148); propanediol dehydratase medium subunit: pduD (LMOSLCC2372_1149); propanediol dehydratase small subunit: pduE (LMOSLCC2372_1150).
* Propanal => Propane-1-ol. Propane-1-ol + NAD+ <=> Propanal + NADH + H+ (R02377, EC 1.1.1.202). Catalysed by 1-propanol dehydrogenase: pduQ (LMOSLCC2372_1161).
* Propanal => Propanoyl-CoA. Propanal + NAD+ + CoA <=> Propanoyl-CoA + NADH + H+ (R09097, EC 1.2.1.87). Catalysed by propionaldehyde dehydrogenase: pduP (LMOSLCC2372_1160).
* (S)-Lactate <=> Lactoyl-CoA. Lactoyl-CoA + Propanoate <=> (S)-Lactate + Propanoyl-CoA (R01449, EC 2.8.3.1). Catalysed by propionate CoA-transferase: pct.
